Organism: Homo sapiens
Category: Metabolic

## Summary
A triglyceride (TG, triacylglycerol, TAG, or triacylglyceride) is an ester derived from glycerol and three fatty acids. Triglycerides are the main constituents of body fat in humans and other animals, as well as vegetable fat. They are also present in the blood to enable the bidirectional transference of adipose fat and blood glucose from the liver, and are a major component of human skin oils. (Wikipedia) De novo biosynthesis of triglycerides is also known as the phosphatidic acid pathway, and it is mainly associated with the liver and adipose tissue. All membrane-localized enzymes are coloured dark green in the image. First, dihydroxyacetone phosphate (or glycerone phosphate) from glycolysis is used by the cytosolic enzyme glycerol-3-phosphate dehydrogenase [NAD(+)] to synthesize sn-glycerol 3-phosphate. Second, the mitochondrial outer membrane enzyme glycerol-3-phosphate acyltransferase esterifies an acyl-group to the sn-1 position of sn-glycerol 3-phosphate to form 1-acyl-sn-glycerol 3-phosphate (lysophosphatidic acid or LPA). The next three steps are localized to the endoplasmic reticulum membrane. The enzyme 1-acyl-sn-glycerol-3-phosphate acyltransferase converts LPA into phosphatidic acid (1,2-diacyl-sn-glycerol 3-phosphate) by esterifying an acyl-group to the sn-2 position of the glycerol backbone. Next, magnesium-dependent phosphatidate phosphatase catalyzes the conversion of phosphatidic acid into diacylglycerol. Last, the enzyme diacylglycerol O-acyltransferase synthesizes triacylglycerol from diacylglycerol and a fatty acyl-CoA.

## Proteins
Glycerol-3-phosphate acyltransferase 1, mitochondrial (GPAM, Q9HCL2); Glycerol-3-phosphate dehydrogenase [NAD(+)], cytoplasmic (GPD1, P21695); 1-acyl-sn-glycerol-3-phosphate acyltransferase alpha (AGPAT1, Q99943); Diacylglycerol O-acyltransferase 1 (DGAT1, O75907); Phosphatidate phosphatase LPIN1 (LPIN1, Q14693)

## Metabolites
Coenzyme A; DG(i-22:0/i-20:0/0:0); Dihydroxyacetone phosphate; Glycerol 3-phosphate; Hydrogen Ion; Isodocosanoyl-CoA; Isoeicosanoyl-CoA; LPA(i-22:0/0:0); NAD; NADH; PA(i-22:0/i-20:0); Palmityl-CoA; Phosphate; TG(i-22:0/i-20:0/16:0); Water

## Steps
1. NADH + Dihydroxyacetone phosphate + Hydrogen Ion => NAD + Glycerol 3-phosphate; catalyst: Glycerol-3-phosphate dehydrogenase [NAD(+)], cytoplasmic (GPD1)
2. Isodocosanoyl-CoA + Glycerol 3-phosphate => Coenzyme A + LPA(i-22:0/0:0); catalyst: Glycerol-3-phosphate acyltransferase 1, mitochondrial (GPAM)
3. LPA(i-22:0/0:0) + Isoeicosanoyl-CoA => Coenzyme A + PA(i-22:0/i-20:0); catalyst: 1-acyl-sn-glycerol-3-phosphate acyltransferase alpha (AGPAT1)
4. Water + PA(i-22:0/i-20:0) => DG(i-22:0/i-20:0/0:0) + Phosphate; catalyst: Phosphatidate phosphatase LPIN1 (LPIN1)
5. DG(i-22:0/i-20:0/0:0) + Palmityl-CoA => Coenzyme A + TG(i-22:0/i-20:0/16:0); catalyst: Diacylglycerol O-acyltransferase 1 (DGAT1)

## Linked pathways
Glycolysis via Dihydroxyacetone phosphate

## References
PMID 18238778, PMID 21873652, PMID 16214399, PMID 8944226, PMID 24549054, PMID 7772607, PMID 14702039, PMID 17974005

Pathway: De Novo Triacylglycerol Biosynthesis TG(i-22:0/i-20:0/16:0) (SMP0042338, PW043242)